A KEGG organism pathway
Organism: Cutibacterium acnes TypeIA2 P.acn33 (Prokaryotes > Bacteria > Actinomycetota > Cutibacterium) (part 1 of 6)
Genes are placed on KEGG's reference pathway by orthology. The organism may not use every step.

Reaction sequence 1
1. Acetyl-CoA + Oxaloacetate <=> Citrate. Citrate + CoA <=> Acetyl-CoA + H2O + Oxaloacetate (R00351, EC 2.3.3.1). Catalysed by citrate synthase: TIA2EST2_07000, TIA2EST2_11055.
2. Citrate <=> Isocitrate. Citrate <=> cis-Aconitate + H2O (R01325, EC 4.2.1.3). Catalysed by aconitate hydratase: TIA2EST2_05190. Then: Isocitrate <=> cis-Aconitate + H2O (R01900, EC 4.2.1.3). Catalysed by aconitate hydratase: TIA2EST2_05190. Alternatively: Citrate <=> Isocitrate (R01324, EC 4.2.1.3). Catalysed by aconitate hydratase: TIA2EST2_05190.
3. Isocitrate <=> 2-Oxoglutarate. Isocitrate + NADP+ <=> Oxalosuccinate + NADPH + H+ (R01899, EC 1.1.1.42). Catalysed by isocitrate dehydrogenase: TIA2EST2_08460. Then: Oxalosuccinate <=> 2-Oxoglutarate + CO2 (R00268, EC 1.1.1.42). Catalysed by isocitrate dehydrogenase: TIA2EST2_08460. Alternatively: Isocitrate + NADP+ <=> 2-Oxoglutarate + CO2 + NADPH + H+ (R00267, EC 1.1.1.42). Catalysed by isocitrate dehydrogenase: TIA2EST2_08460.
4. 2-Oxoglutarate + Enzyme N6-(lipoyl)lysine => [Dihydrolipoyllysine-residue succinyltransferase] S-succinyldihydrolipoyllysine. 2-Oxoglutarate + Thiamin diphosphate <=> 3-Carboxy-1-hydroxypropyl-ThPP + CO2 (R00621, EC 1.2.4.2). Catalysed by multifunctional 2-oxoglutarate metabolism enzyme: kgd (TIA2EST2_06180). Then: 3-Carboxy-1-hydroxypropyl-ThPP + Enzyme N6-(lipoyl)lysine <=> [Dihydrolipoyllysine-residue succinyltransferase] S-succinyldihydrolipoyllysine + Thiamin diphosphate (R03316, EC 1.2.4.2). Catalysed by multifunctional 2-oxoglutarate metabolism enzyme: kgd. Alternatively: 2-Oxoglutarate + Enzyme N6-(lipoyl)lysine <=> [Dihydrolipoyllysine-residue succinyltransferase] S-succinyldihydrolipoyllysine + CO2 (R01700, EC 1.2.4.2). Catalysed by multifunctional 2-oxoglutarate metabolism enzyme: kgd.
5. [Dihydrolipoyllysine-residue succinyltransferase] S-succinyldihydrolipoyllysine => Succinyl-CoA + Enzyme N6-(dihydrolipoyl)lysine. Succinyl-CoA + Enzyme N6-(dihydrolipoyl)lysine <=> CoA + [Dihydrolipoyllysine-residue succinyltransferase] S-succinyldihydrolipoyllysine (R02570, EC 2.3.1.61). Catalysed by multifunctional 2-oxoglutarate metabolism enzyme: kgd.
6. Enzyme N6-(dihydrolipoyl)lysine <=> Enzyme N6-(lipoyl)lysine. Enzyme N6-(dihydrolipoyl)lysine + NAD+ <=> Enzyme N6-(lipoyl)lysine + NADH + H+ (R07618, EC 1.8.1.4). Catalysed by dihydrolipoyl dehydrogenase: TIA2EST2_06015.
  Alternative to steps 4-5: 2-Oxoglutarate <=> Succinyl-CoA. 2 Reduced ferredoxin + Succinyl-CoA + CO2 + 2 H+ <=> 2 Oxidized ferredoxin + 2-Oxoglutarate + CoA (R01197, EC 1.2.7.11, 1.2.7.3). Catalysed by 2-oxoglutarate/2-oxoacid ferredoxin oxidoreductase subunit alpha: TIA2EST2_09250; 2-oxoglutarate/2-oxoacid ferredoxin oxidoreductase subunit beta: TIA2EST2_09255.
7. Succinyl-CoA <=> Succinate. ATP + Succinate + CoA <=> ADP + Orthophosphate + Succinyl-CoA (R00405, EC 6.2.1.5). Catalysed by succinyl-CoA synthetase alpha subunit: TIA2EST2_08540; succinyl-CoA synthetase beta subunit: sucC (TIA2EST2_08545). Alternatively: Succinyl-CoA + Acetate <=> Acetyl-CoA + Succinate (R10343, EC 2.8.3.18). Catalysed by succinyl-CoA:acetate CoA-transferase: TIA2EST2_09980.
8. Succinate <=> Fumarate. Quinone + Succinate <=> Hydroquinone + Fumarate (R02164, EC 1.3.5.1). Catalysed by succinate dehydrogenase flavoprotein subunit: sdhA (TIA2EST2_04650), sdhA (TIA2EST2_07075); succinate dehydrogenase iron-sulfur subunit: TIA2EST2_04655, TIA2EST2_07070; succinate dehydrogenase cytochrome b subunit: TIA2EST2_04645, TIA2EST2_07080.
9. Fumarate <=> (S)-Malate. (S)-Malate <=> Fumarate + H2O (R01082, EC 4.2.1.2). Catalysed by fumarate hydratase, class II: fumC (TIA2EST2_11155).
10. (S)-Malate <=> Oxaloacetate. (S)-Malate + NAD+ <=> Oxaloacetate + NADH + H+ (R00342, EC 1.1.1.37). Catalysed by malate dehydrogenase: TIA2EST2_08470.

Reaction sequence 2
1. beta-D-Glucose 6-phosphate <=> D-Glucono-1,5-lactone 6-phosphate. beta-D-Glucose 6-phosphate + NADP+ <=> D-Glucono-1,5-lactone 6-phosphate + NADPH + H+ (R02736, EC 1.1.1.363, 1.1.1.49). Catalysed by glucose-6-phosphate 1-dehydrogenase: TIA2EST2_07745. Alternatively: beta-D-Glucose 6-phosphate + NAD+ <=> D-Glucono-1,5-lactone 6-phosphate + NADH + H+ (R10907, EC 1.1.1.363). Catalysed by glucose-6-phosphate 1-dehydrogenase: TIA2EST2_07745.
2. D-Glucono-1,5-lactone 6-phosphate <=> 6-Phospho-D-gluconate. D-Glucono-1,5-lactone 6-phosphate + H2O <=> 6-Phospho-D-gluconate (R02035, EC 3.1.1.31). Catalysed by 6-phosphogluconolactonase: TIA2EST2_07755; 6-phosphogluconolactonase: TIA2EST2_07560.
3. 6-Phospho-D-gluconate <=> D-Ribulose 5-phosphate. 6-Phospho-D-gluconate + NADP+ <=> D-Ribulose 5-phosphate + CO2 + NADPH + H+ (R01528, EC 1.1.1.44). Catalysed by 6-phosphogluconate dehydrogenase: TIA2EST2_07915. Alternatively: 6-Phospho-D-gluconate + NAD+ <=> D-Ribulose 5-phosphate + CO2 + NADH + H+ (R10221, EC 1.1.1.343). Catalysed by 6-phosphogluconate dehydrogenase: TIA2EST2_07915.
4. D-Ribulose 5-phosphate <=> D-Xylulose 5-phosphate (R01529, EC 5.1.3.1). Catalysed by ribulose-phosphate 3-epimerase: TIA2EST2_05875.
5. From the product of step 3: D-Ribulose 5-phosphate <=> D-Ribose 5-phosphate. D-Ribose 5-phosphate <=> D-Ribulose 5-phosphate (R01056, EC 5.3.1.6). Catalysed by ribose 5-phosphate isomerase B: TIA2EST2_07885, TIA2EST2_11315.
6. D-Ribose 5-phosphate + D-Xylulose 5-phosphate <=> Sedoheptulose 7-phosphate + D-Glyceraldehyde 3-phosphate. Sedoheptulose 7-phosphate + D-Glyceraldehyde 3-phosphate <=> D-Ribose 5-phosphate + D-Xylulose 5-phosphate (R01641, EC 2.2.1.1). Catalysed by transketolase: TIA2EST2_11285.
7. Sedoheptulose 7-phosphate + D-Glyceraldehyde 3-phosphate <=> D-Erythrose 4-phosphate + D-Fructose 6-phosphate (R08575, EC 2.2.1.2). Catalysed by transaldolase: TIA2EST2_02165.
8. D-Erythrose 4-phosphate + D-Xylulose 5-phosphate <=> D-Fructose 6-phosphate + D-Glyceraldehyde 3-phosphate. D-Fructose 6-phosphate + D-Glyceraldehyde 3-phosphate <=> D-Erythrose 4-phosphate + D-Xylulose 5-phosphate (R01067, EC 2.2.1.1). Catalysed by transketolase: TIA2EST2_11285.
9. D-Fructose 6-phosphate <=> alpha-D-Glucose 6-phosphate. alpha-D-Glucose 6-phosphate <=> D-Fructose 6-phosphate (R13199, EC 5.3.1.9). Catalysed by glucose-6-phosphate isomerase: pgi (TIA2EST2_10330).
10. alpha-D-Glucose 6-phosphate <=> beta-D-Glucose 6-phosphate (R02739, EC 5.1.3.15, 5.3.1.9). Catalysed by glucose-6-phosphate 1-epimerase: TIA2EST2_09975; glucose-6-phosphate isomerase: pgi.

Reaction sequence 3
1. 5-Phospho-alpha-D-ribose 1-diphosphate + L-Glutamine <=> 5-Phosphoribosylamine. 5-Phosphoribosylamine + Diphosphate + L-Glutamate <=> L-Glutamine + 5-Phospho-alpha-D-ribose 1-diphosphate + H2O (R01072, EC 2.4.2.14). Catalysed by amidophosphoribosyltransferase: TIA2EST2_09585.
2. 5-Phosphoribosylamine <=> 5'-Phosphoribosylglycinamide. ATP + 5-Phosphoribosylamine + Glycine <=> ADP + Orthophosphate + 5'-Phosphoribosylglycinamide (R04144, EC 6.3.4.13). Catalysed by phosphoribosylamine---glycine ligase: TIA2EST2_09695.
3. 5'-Phosphoribosylglycinamide <=> 5'-Phosphoribosyl-N-formylglycinamide. 10-Formyltetrahydrofolate + 5'-Phosphoribosylglycinamide <=> Tetrahydrofolate + 5'-Phosphoribosyl-N-formylglycinamide (R04325, EC 2.1.2.2). Catalysed by phosphoribosylglycinamide formyltransferase 1: purN (TIA2EST2_08510).
4. 5'-Phosphoribosyl-N-formylglycinamide <=> 2-(Formamido)-N1-(5'-phosphoribosyl)acetamidine. ATP + 5'-Phosphoribosyl-N-formylglycinamide + L-Glutamine + H2O <=> ADP + Orthophosphate + 2-(Formamido)-N1-(5'-phosphoribosyl)acetamidine + L-Glutamate (R04463, EC 6.3.5.3). Catalysed by phosphoribosylformylglycinamidine synthase subunit PurQ / glutaminase: TIA2EST2_09665; phosphoribosylformylglycinamidine synthase subunit PurL: TIA2EST2_09620.
5. 2-(Formamido)-N1-(5'-phosphoribosyl)acetamidine <=> Aminoimidazole ribotide. ATP + 2-(Formamido)-N1-(5'-phosphoribosyl)acetamidine <=> ADP + Orthophosphate + Aminoimidazole ribotide (R04208, EC 6.3.3.1). Catalysed by phosphoribosylformylglycinamidine cyclo-ligase: TIA2EST2_09580.
6. Aminoimidazole ribotide <=> 5-Carboxyamino-1-(5-phospho-D-ribosyl)imidazole. ATP + Aminoimidazole ribotide + HCO3- <=> ADP + Orthophosphate + 5-Carboxyamino-1-(5-phospho-D-ribosyl)imidazole (R07404, EC 6.3.4.18). Catalysed by 5-(carboxyamino)imidazole ribonucleotide synthase: TIA2EST2_08285.
7. 5-Carboxyamino-1-(5-phospho-D-ribosyl)imidazole <=> 1-(5-Phospho-D-ribosyl)-5-amino-4-imidazolecarboxylate (R07405, EC 5.4.99.18). Catalysed by 5-(carboxyamino)imidazole ribonucleotide mutase: TIA2EST2_08280.
8. 1-(5-Phospho-D-ribosyl)-5-amino-4-imidazolecarboxylate <=> 1-(5'-Phosphoribosyl)-5-amino-4-(N-succinocarboxamide)-imidazole. ATP + 1-(5-Phospho-D-ribosyl)-5-amino-4-imidazolecarboxylate + L-Aspartate <=> ADP + Orthophosphate + 1-(5'-Phosphoribosyl)-5-amino-4-(N-succinocarboxamide)-imidazole (R04591, EC 6.3.2.6). Catalysed by phosphoribosylaminoimidazole-succinocarboxamide synthase: TIA2EST2_09670.
9. 1-(5'-Phosphoribosyl)-5-amino-4-(N-succinocarboxamide)-imidazole <=> 1-(5'-Phosphoribosyl)-5-amino-4-imidazolecarboxamide. 1-(5'-Phosphoribosyl)-5-amino-4-(N-succinocarboxamide)-imidazole <=> Fumarate + 1-(5'-Phosphoribosyl)-5-amino-4-imidazolecarboxamide (R04559, EC 4.3.2.2). Catalysed by adenylosuccinate lyase: TIA2EST2_09690.
10. 1-(5'-Phosphoribosyl)-5-amino-4-imidazolecarboxamide <=> 1-(5'-Phosphoribosyl)-5-formamido-4-imidazolecarboxamide. 10-Formyltetrahydrofolate + 1-(5'-Phosphoribosyl)-5-amino-4-imidazolecarboxamide <=> Tetrahydrofolate + 1-(5'-Phosphoribosyl)-5-formamido-4-imidazolecarboxamide (R04560, EC 2.1.2.3). Catalysed by phosphoribosylaminoimidazolecarboxamide formyltransferase / IMP cyclohydrolase: purH (TIA2EST2_08505).
11. 1-(5'-Phosphoribosyl)-5-formamido-4-imidazolecarboxamide <=> IMP. IMP + H2O <=> 1-(5'-Phosphoribosyl)-5-formamido-4-imidazolecarboxamide (R01127, EC 3.5.4.10). Catalysed by phosphoribosylaminoimidazolecarboxamide formyltransferase / IMP cyclohydrolase: purH.

Reaction sequence 4
1. alpha-D-Glucose <=> alpha-D-Glucose 6-phosphate. ATP + alpha-D-Glucose <=> ADP + alpha-D-Glucose 6-phosphate (R01786, EC 2.7.1.2). Catalysed by glucokinase: TIA2EST2_03580. Alternatively: Polyphosphate + alpha-D-Glucose <=> Polyphosphate + alpha-D-Glucose 6-phosphate (R02189, EC 2.7.1.63). Catalysed by polyphosphate glucokinase: TIA2EST2_10290.
2. alpha-D-Glucose 6-phosphate <=> D-Fructose 6-phosphate. Reaction R13199 (pgi), as in step 9 of reaction sequence 2.
3. D-Fructose 6-phosphate <=> D-Fructose 1,6-bisphosphate. ATP + D-Fructose 6-phosphate <=> ADP + D-Fructose 1,6-bisphosphate (R00756, EC 2.7.1.11). Catalysed by 6-phosphofructokinase 1: TIA2EST2_11020; 6-phosphofructokinase 2: TIA2EST2_00720; ATP-dependent phosphofructokinase / diphosphate-dependent phosphofructokinase: TIA2EST2_00440.
4. D-Fructose 1,6-bisphosphate <=> Glycerone phosphate + D-Glyceraldehyde 3-phosphate (R01068, EC 4.1.2.13). Catalysed by fructose-bisphosphate aldolase, class I: TIA2EST2_09840; fructose-bisphosphate aldolase, class II: TIA2EST2_09780.
5. Glycerone phosphate <=> D-Glyceraldehyde 3-phosphate. D-Glyceraldehyde 3-phosphate <=> Glycerone phosphate (R01015, EC 5.3.1.1). Catalysed by triosephosphate isomerase (TIM): tpiA (TIA2EST2_04035).
6. D-Glyceraldehyde 3-phosphate <=> 3-Phospho-D-glyceroyl phosphate. D-Glyceraldehyde 3-phosphate + Orthophosphate + NAD+ <=> 3-Phospho-D-glyceroyl phosphate + NADH + H+ (R01061, EC 1.2.1.12). Catalysed by glyceraldehyde 3-phosphate dehydrogenase (phosphorylating): TIA2EST2_04025.
7. 3-Phospho-D-glyceroyl phosphate <=> 3-Phospho-D-glycerate. ATP + 3-Phospho-D-glycerate <=> ADP + 3-Phospho-D-glyceroyl phosphate (R01512, EC 2.7.2.3). Catalysed by phosphoglycerate kinase: TIA2EST2_04030.
8. 3-Phospho-D-glycerate <=> 2-Phospho-D-glycerate. 2-Phospho-D-glycerate <=> 3-Phospho-D-glycerate (R01518, EC 5.4.2.11). Catalysed by 2,3-bisphosphoglycerate-dependent phosphoglycerate mutase: TIA2EST2_01750, TIA2EST2_03995.
9. 2-Phospho-D-glycerate <=> Phosphoenolpyruvate. 2-Phospho-D-glycerate <=> Phosphoenolpyruvate + H2O (R00658, EC 4.2.1.11). Catalysed by enolase 1/2/3: eno (TIA2EST2_02650).
10. Phosphoenolpyruvate <=> Pyruvate. ATP + Pyruvate <=> ADP + Phosphoenolpyruvate (R00200, EC 2.7.1.40). Catalysed by pyruvate kinase: TIA2EST2_03810.

Reaction sequence 5
1. 5-Phospho-alpha-D-ribose 1-diphosphate <=> 1-(5-Phospho-D-ribosyl)-ATP. 1-(5-Phospho-D-ribosyl)-ATP + Diphosphate <=> ATP + 5-Phospho-alpha-D-ribose 1-diphosphate (R01071, EC 2.4.2.17). Catalysed by ATP phosphoribosyltransferase: hisG (TIA2EST2_06970).
2. 1-(5-Phospho-D-ribosyl)-ATP <=> Phosphoribosyl-AMP. 1-(5-Phospho-D-ribosyl)-ATP + H2O <=> Phosphoribosyl-AMP + Diphosphate (R04035, EC 3.6.1.31). Catalysed by phosphoribosyl-ATP pyrophosphohydrolase: hisE (TIA2EST2_06975).
3. Phosphoribosyl-AMP <=> 5-(5-Phospho-D-ribosylaminoformimino)-1-(5-phosphoribosyl)-imidazole-4-carboxamide. Phosphoribosyl-AMP + H2O <=> 5-(5-Phospho-D-ribosylaminoformimino)-1-(5-phosphoribosyl)-imidazole-4-carboxamide (R04037, EC 3.5.4.19). Catalysed by phosphoribosyl-AMP cyclohydrolase: hisI (TIA2EST2_05505).
4. 5-(5-Phospho-D-ribosylaminoformimino)-1-(5-phosphoribosyl)-imidazole-4-carboxamide <=> N-(5'-Phospho-D-1'-ribulosylformimino)-5-amino-1-(5''-phospho-D-ribosyl)-4-imidazolecarboxamide (R04640, EC 5.3.1.16). Catalysed by phosphoribosyl isomerase A: TIA2EST2_05650.
5. N-(5'-Phospho-D-1'-ribulosylformimino)-5-amino-1-(5''-phospho-D-ribosyl)-4-imidazolecarboxamide <=> D-erythro-1-(Imidazol-4-yl)glycerol 3-phosphate. N-(5'-Phospho-D-1'-ribulosylformimino)-5-amino-1-(5''-phospho-D-ribosyl)-4-imidazolecarboxamide + L-Glutamine <=> D-erythro-1-(Imidazol-4-yl)glycerol 3-phosphate + 1-(5'-Phosphoribosyl)-5-amino-4-imidazolecarboxamide + L-Glutamate (R04558, EC 4.3.2.10). Catalysed by imidazole glycerol-phosphate synthase subunit HisF: TIA2EST2_06775; imidazole glycerol-phosphate synthase subunit HisH: TIA2EST2_05645.
6. D-erythro-1-(Imidazol-4-yl)glycerol 3-phosphate <=> 3-(Imidazol-4-yl)-2-oxopropyl phosphate. D-erythro-1-(Imidazol-4-yl)glycerol 3-phosphate <=> 3-(Imidazol-4-yl)-2-oxopropyl phosphate + H2O (R03457, EC 4.2.1.19). Catalysed by imidazoleglycerol-phosphate dehydratase: TIA2EST2_05640.
7. 3-(Imidazol-4-yl)-2-oxopropyl phosphate <=> L-Histidinol phosphate. L-Histidinol phosphate + 2-Oxoglutarate <=> 3-(Imidazol-4-yl)-2-oxopropyl phosphate + L-Glutamate (R03243, EC 2.6.1.9). Catalysed by histidinol-phosphate aminotransferase: TIA2EST2_00160, TIA2EST2_05635.
8. L-Histidinol phosphate <=> L-Histidinol. L-Histidinol phosphate + H2O <=> L-Histidinol + Orthophosphate (R03013, EC 3.1.3.15). Catalysed by histidinol-phosphatase: TIA2EST2_06235.
9. L-Histidinol <=> L-Histidinal. L-Histidinol + NAD+ <=> L-Histidinal + NADH + H+ (R03012, EC 1.1.1.23). Catalysed by histidinol dehydrogenase: hisD (TIA2EST2_05630).
10. L-Histidinal <=> L-Histidine. L-Histidinal + H2O + NAD+ <=> L-Histidine + NADH + H+ (R01163, EC 1.1.1.23). Catalysed by histidinol dehydrogenase: hisD.

Reaction sequence 6
1. L-Aspartate <=> 4-Phospho-L-aspartate. ATP + L-Aspartate <=> ADP + 4-Phospho-L-aspartate (R00480, EC 2.7.2.4). Catalysed by aspartate kinase: TIA2EST2_10420.
2. 4-Phospho-L-aspartate <=> L-Aspartate 4-semialdehyde. L-Aspartate 4-semialdehyde + Orthophosphate + NADP+ <=> 4-Phospho-L-aspartate + NADPH + H+ (R02291, EC 1.2.1.11). Catalysed by aspartate-semialdehyde dehydrogenase: TIA2EST2_01525.
3. L-Aspartate 4-semialdehyde <=> (2S,4S)-4-Hydroxy-2,3,4,5-tetrahydrodipicolinate. L-Aspartate 4-semialdehyde + Pyruvate <=> (2S,4S)-4-Hydroxy-2,3,4,5-tetrahydrodipicolinate + H2O (R10147, EC 4.3.3.7). Catalysed by 4-hydroxy-tetrahydrodipicolinate synthase: TIA2EST2_03160, TIA2EST2_09720.
4. (2S,4S)-4-Hydroxy-2,3,4,5-tetrahydrodipicolinate <=> 2,3,4,5-Tetrahydrodipicolinate. 2,3,4,5-Tetrahydrodipicolinate + NAD+ + H2O <=> (2S,4S)-4-Hydroxy-2,3,4,5-tetrahydrodipicolinate + NADH + H+ (R04198, EC 1.17.1.8). Catalysed by 4-hydroxy-tetrahydrodipicolinate reductase: TIA2EST2_07290. Alternatively: 2,3,4,5-Tetrahydrodipicolinate + NADP+ + H2O <=> (2S,4S)-4-Hydroxy-2,3,4,5-tetrahydrodipicolinate + NADPH + H+ (R04199, EC 1.17.1.8). Catalysed by 4-hydroxy-tetrahydrodipicolinate reductase: TIA2EST2_07290.
5. 2,3,4,5-Tetrahydrodipicolinate <=> N-Succinyl-2-L-amino-6-oxoheptanedioate. Succinyl-CoA + 2,3,4,5-Tetrahydrodipicolinate + H2O <=> CoA + N-Succinyl-2-L-amino-6-oxoheptanedioate (R04365, EC 2.3.1.117). Catalysed by 2,3,4,5-tetrahydropyridine-2,6-dicarboxylate N-succinyltransferase: TIA2EST2_03105.
6. N-Succinyl-2-L-amino-6-oxoheptanedioate <=> N-Succinyl-LL-2,6-diaminoheptanedioate. N-Succinyl-LL-2,6-diaminoheptanedioate + 2-Oxoglutarate <=> N-Succinyl-2-L-amino-6-oxoheptanedioate + L-Glutamate (R04475, EC 2.6.1.17). Catalysed by acetylornithine/N-succinyldiaminopimelate aminotransferase: TIA2EST2_06625.
7. N-Succinyl-LL-2,6-diaminoheptanedioate <=> LL-2,6-Diaminoheptanedioate. N-Succinyl-LL-2,6-diaminoheptanedioate + H2O <=> Succinate + LL-2,6-Diaminoheptanedioate (R02734, EC 3.5.1.18). Catalysed by succinyl-diaminopimelate desuccinylase: TIA2EST2_03130.
8. LL-2,6-Diaminoheptanedioate <=> meso-2,6-Diaminoheptanedioate (R02735, EC 5.1.1.7). Catalysed by diaminopimelate epimerase: dapF (TIA2EST2_04980).
9. meso-2,6-Diaminoheptanedioate <=> L-Lysine. meso-2,6-Diaminoheptanedioate <=> L-Lysine + CO2 (R00451, EC 4.1.1.20). Catalysed by diaminopimelate decarboxylase: TIA2EST2_06170.

Reaction sequence 7
1. D-Glyceraldehyde 3-phosphate + Pyruvate <=> 1-Deoxy-D-xylulose 5-phosphate. Pyruvate + D-Glyceraldehyde 3-phosphate <=> 1-Deoxy-D-xylulose 5-phosphate + CO2 (R05636, EC 2.2.1.7). Catalysed by 1-deoxy-D-xylulose-5-phosphate synthase: TIA2EST2_05195.
2. 1-Deoxy-D-xylulose 5-phosphate <=> 2-C-Methyl-D-erythritol 4-phosphate. 2-C-Methyl-D-erythritol 4-phosphate + NADP+ <=> 1-Deoxy-D-xylulose 5-phosphate + NADPH + H+ (R05688, EC 1.1.1.267). Catalysed by 1-deoxy-D-xylulose-5-phosphate reductoisomerase: TIA2EST2_07485.
3. 2-C-Methyl-D-erythritol 4-phosphate <=> 4-(Cytidine 5'-diphospho)-2-C-methyl-D-erythritol. 2-C-Methyl-D-erythritol 4-phosphate + CTP <=> 4-(Cytidine 5'-diphospho)-2-C-methyl-D-erythritol + Diphosphate (R05633, EC 2.7.7.60). Catalysed by 2-C-methyl-D-erythritol 4-phosphate cytidylyltransferase: TIA2EST2_01695.
4. 4-(Cytidine 5'-diphospho)-2-C-methyl-D-erythritol <=> 2-Phospho-4-(cytidine 5'-diphospho)-2-C-methyl-D-erythritol. 4-(Cytidine 5'-diphospho)-2-C-methyl-D-erythritol + ATP <=> 2-Phospho-4-(cytidine 5'-diphospho)-2-C-methyl-D-erythritol + ADP (R05634, EC 2.7.1.148). Catalysed by 4-diphosphocytidyl-2-C-methyl-D-erythritol kinase: TIA2EST2_02555.
5. 2-Phospho-4-(cytidine 5'-diphospho)-2-C-methyl-D-erythritol <=> 2-C-Methyl-D-erythritol 2,4-cyclodiphosphate. 2-Phospho-4-(cytidine 5'-diphospho)-2-C-methyl-D-erythritol <=> 2-C-Methyl-D-erythritol 2,4-cyclodiphosphate + CMP (R05637, EC 4.6.1.12). Catalysed by 2-C-methyl-D-erythritol 2,4-cyclodiphosphate synthase: ispF (TIA2EST2_01700).
6. 2-C-Methyl-D-erythritol 2,4-cyclodiphosphate <=> 1-Hydroxy-2-methyl-2-butenyl 4-diphosphate. 2-C-Methyl-D-erythritol 2,4-cyclodiphosphate + 2 Reduced ferredoxin <=> 1-Hydroxy-2-methyl-2-butenyl 4-diphosphate + H2O + 2 Oxidized ferredoxin (R08689, EC 1.17.7.1). Catalysed by (E)-4-hydroxy-3-methylbut-2-enyl-diphosphate synthase: ispG (TIA2EST2_07465). Alternatively: 1-Hydroxy-2-methyl-2-butenyl 4-diphosphate + H2O + Oxidized flavodoxin <=> 2-C-Methyl-D-erythritol 2,4-cyclodiphosphate + Reduced flavodoxin (R10859, EC 1.17.7.3). Catalysed by (E)-4-hydroxy-3-methylbut-2-enyl-diphosphate synthase: ispG.
7. 1-Hydroxy-2-methyl-2-butenyl 4-diphosphate <=> Isopentenyl diphosphate. 1-Hydroxy-2-methyl-2-butenyl 4-diphosphate + 2 Reduced ferredoxin + 2 H+ <=> Isopentenyl diphosphate + 2 Oxidized ferredoxin + H2O (R05884, EC 1.17.7.4). Catalysed by 4-hydroxy-3-methylbut-2-en-1-yl diphosphate reductase: ispH (TIA2EST2_02790).
8. Isopentenyl diphosphate <=> Dimethylallyl diphosphate (R01123, EC 5.3.3.2). Catalysed by isopentenyl-diphosphate Delta-isomerase: TIA2EST2_10240.

Reaction sequence 8
1. ADP <=> dADP. dADP + Thioredoxin disulfide + H2O <=> Thioredoxin + ADP (R02017, EC 1.17.4.1). Catalysed by ribonucleoside-diphosphate reductase alpha chain: TIA2EST2_05010, TIA2EST2_10270; ribonucleoside-diphosphate reductase beta chain: nrdF (TIA2EST2_10275).
2. dADP <=> dATP. ATP + dADP <=> ADP + dATP (R01137, EC 2.7.4.6). Catalysed by nucleoside-diphosphate kinase: TIA2EST2_04060.
3. New starting compound: GDP <=> dGDP. dGDP + Thioredoxin disulfide + H2O <=> GDP + Thioredoxin (R02019, EC 1.17.4.1). Catalysed by ribonucleoside-diphosphate reductase alpha chain: TIA2EST2_05010, TIA2EST2_10270; ribonucleoside-diphosphate reductase beta chain: nrdF.
4. dGDP <=> dGTP. ATP + dGDP <=> ADP + dGTP (R01857, EC 2.7.4.6). Catalysed by nucleoside-diphosphate kinase: TIA2EST2_04060.
5. New starting compound: CDP <=> dCDP. dCDP + Thioredoxin disulfide + H2O <=> Thioredoxin + CDP (R02024, EC 1.17.4.1). Catalysed by ribonucleoside-diphosphate reductase alpha chain: TIA2EST2_05010, TIA2EST2_10270; ribonucleoside-diphosphate reductase beta chain: nrdF.
6. dCDP <=> dCTP. ATP + dCDP <=> ADP + dCTP (R02326, EC 2.7.4.6). Catalysed by nucleoside-diphosphate kinase: TIA2EST2_04060.
7. New starting compound: UDP <=> dUDP. dUDP + Thioredoxin disulfide + H2O <=> Thioredoxin + UDP (R02018, EC 1.17.4.1). Catalysed by ribonucleoside-diphosphate reductase alpha chain: TIA2EST2_05010, TIA2EST2_10270; ribonucleoside-diphosphate reductase beta chain: nrdF.
8. dUDP <=> dUTP. ATP + dUDP <=> ADP + dUTP (R02331, EC 2.7.4.6). Catalysed by nucleoside-diphosphate kinase: TIA2EST2_04060.

Reaction sequence 9
1. D-Fructose 6-phosphate <=> D-Glucosamine 6-phosphate. L-Glutamine + D-Fructose 6-phosphate <=> L-Glutamate + D-Glucosamine 6-phosphate (R00768, EC 2.6.1.16). Catalysed by glutamine---fructose-6-phosphate transaminase (isomerizing): TIA2EST2_08735.
2. D-Glucosamine 6-phosphate <=> alpha-D-Glucosamine 1-phosphate. alpha-D-Glucosamine 1-phosphate <=> D-Glucosamine 6-phosphate (R02060, EC 5.4.2.10). Catalysed by phosphoglucosamine mutase: TIA2EST2_08765.
3. alpha-D-Glucosamine 1-phosphate <=> N-Acetyl-alpha-D-glucosamine 1-phosphate. Acetyl-CoA + alpha-D-Glucosamine 1-phosphate <=> CoA + N-Acetyl-alpha-D-glucosamine 1-phosphate (R05332, EC 2.3.1.157). Catalysed by bifunctional UDP-N-acetylglucosamine pyrophosphorylase / glucosamine-1-phosphate N-acetyltransferase: TIA2EST2_02570.
4. N-Acetyl-alpha-D-glucosamine 1-phosphate <=> UDP-N-acetyl-alpha-D-glucosamine. UTP + N-Acetyl-alpha-D-glucosamine 1-phosphate <=> Diphosphate + UDP-N-acetyl-alpha-D-glucosamine (R00416, EC 2.7.7.23). Catalysed by UDP-N-acetylglucosamine/UDP-N-acetylgalactosamine diphosphorylase: TIA2EST2_04510; bifunctional UDP-N-acetylglucosamine pyrophosphorylase / glucosamine-1-phosphate N-acetyltransferase: TIA2EST2_02570.
5. UDP-N-acetyl-alpha-D-glucosamine <=> UDP-N-acetyl-3-(1-carboxyvinyl)-D-glucosamine. Phosphoenolpyruvate + UDP-N-acetyl-alpha-D-glucosamine <=> UDP-N-acetyl-3-(1-carboxyvinyl)-D-glucosamine + Orthophosphate (R00660, EC 2.5.1.7). Catalysed by UDP-N-acetylglucosamine 1-carboxyvinyltransferase: TIA2EST2_06010.
6. UDP-N-acetyl-3-(1-carboxyvinyl)-D-glucosamine <=> UDP-N-acetylmuramate. UDP-N-acetylmuramate + NAD+ <=> UDP-N-acetyl-3-(1-carboxyvinyl)-D-glucosamine + NADH + H+ (R03191, EC 1.3.1.98). Catalysed by UDP-N-acetylmuramate dehydrogenase: murB (TIA2EST2_09200). Alternatively: UDP-N-acetylmuramate + NADP+ <=> UDP-N-acetyl-3-(1-carboxyvinyl)-D-glucosamine + NADPH + H+ (R03192, EC 1.3.1.98). Catalysed by UDP-N-acetylmuramate dehydrogenase: murB.

Reaction sequence 10
1. L-Aspartate <=> 4-Phospho-L-aspartate. Reaction R00480 (TIA2EST2_10420), as in step 1 of reaction sequence 6.
2. 4-Phospho-L-aspartate <=> L-Aspartate 4-semialdehyde. Reaction R02291 (TIA2EST2_01525), as in step 2 of reaction sequence 6.
3. L-Aspartate 4-semialdehyde <=> L-Homoserine. L-Homoserine + NAD+ <=> L-Aspartate 4-semialdehyde + NADH + H+ (R01773, EC 1.1.1.3). Catalysed by homoserine dehydrogenase: TIA2EST2_06165. Alternatively: L-Homoserine + NADP+ <=> L-Aspartate 4-semialdehyde + NADPH + H+ (R01775, EC 1.1.1.3). Catalysed by homoserine dehydrogenase: TIA2EST2_06165.
4. L-Homoserine <=> O-Phospho-L-homoserine. ATP + L-Homoserine <=> ADP + O-Phospho-L-homoserine (R01771, EC 2.7.1.39). Catalysed by homoserine kinase: TIA2EST2_06155.
5. O-Phospho-L-homoserine <=> L-Threonine. O-Phospho-L-homoserine + H2O <=> L-Threonine + Orthophosphate (R01466, EC 4.2.3.1). Catalysed by threonine synthase: TIA2EST2_06160.

Reaction sequence 11
1. UDP <=> dUDP. Reaction R02018 (TIA2EST2_05010, TIA2EST2_10270, nrdF), as in step 7 of reaction sequence 8.
2. dUDP <=> dUTP. Reaction R02331 (TIA2EST2_04060), as in step 8 of reaction sequence 8.
3. dUTP <=> dUMP. dUTP + H2O <=> dUMP + Diphosphate (R02100, EC 3.6.1.23). Catalysed by dUTP diphosphatase: TIA2EST2_05155.
4. dUMP <=> dTMP. dUMP + 5,10-Methylenetetrahydrofolate <=> Dihydrofolate + dTMP (R02101, EC 2.1.1.45). Catalysed by thymidylate synthase: TIA2EST2_08125.
5. dTMP <=> dTDP. ATP + dTMP <=> ADP + dTDP (R02094, EC 2.7.4.9). Catalysed by dTMP kinase: TIA2EST2_01180.
6. dTDP <=> dTTP. ATP + dTDP <=> ADP + dTTP (R02093, EC 2.7.4.6). Catalysed by nucleoside-diphosphate kinase: TIA2EST2_04060.

Reaction sequence 12
1. L-Glutamate <=> N-Acetyl-L-glutamate. Acetyl-CoA + L-Glutamate <=> CoA + N-Acetyl-L-glutamate (R00259, EC 2.3.1.1). Catalysed by glutamate N-acetyltransferase / amino-acid N-acetyltransferase: TIA2EST2_06635.
2. N-Acetyl-L-glutamate <=> N-Acetyl-L-glutamate 5-phosphate. ATP + N-Acetyl-L-glutamate <=> ADP + N-Acetyl-L-glutamate 5-phosphate (R02649, EC 2.7.2.8). Catalysed by acetylglutamate kinase: TIA2EST2_06630.
3. N-Acetyl-L-glutamate 5-phosphate <=> N-Acetyl-L-glutamate 5-semialdehyde. N-Acetyl-L-glutamate 5-semialdehyde + Orthophosphate + NADP+ <=> N-Acetyl-L-glutamate 5-phosphate + NADPH + H+ (R03443, EC 1.2.1.38). Catalysed by N-acetyl-gamma-glutamyl-phosphate reductase: TIA2EST2_06640.
4. N-Acetyl-L-glutamate 5-semialdehyde <=> N-Acetylornithine. N-Acetylornithine + 2-Oxoglutarate <=> N-Acetyl-L-glutamate 5-semialdehyde + L-Glutamate (R02283, EC 2.6.1.11). Catalysed by acetylornithine/N-succinyldiaminopimelate aminotransferase: TIA2EST2_06625.
5. N-Acetylornithine <=> L-Ornithine. N-Acetylornithine + L-Glutamate <=> L-Ornithine + N-Acetyl-L-glutamate (R02282, EC 2.3.1.35). Catalysed by glutamate N-acetyltransferase / amino-acid N-acetyltransferase: TIA2EST2_06635.

Reaction sequence 13
1. IMP <=> Xanthosine 5'-phosphate. IMP + NAD+ + H2O <=> Xanthosine 5'-phosphate + NADH + H+ (R01130, EC 1.1.1.205). Catalysed by IMP dehydrogenase: TIA2EST2_08600, TIA2EST2_08605.
2. Xanthosine 5'-phosphate <=> GMP. ATP + Xanthosine 5'-phosphate + Ammonia <=> AMP + Diphosphate + GMP (R01230, EC 6.3.5.2). Catalysed by GMP synthase (glutamine-hydrolysing): TIA2EST2_08585. Alternatively: ATP + Xanthosine 5'-phosphate + L-Glutamine + H2O <=> AMP + Diphosphate + GMP + L-Glutamate (R01231, EC 6.3.5.2). Catalysed by GMP synthase (glutamine-hydrolysing): TIA2EST2_08585.
3. GMP <=> GDP. ATP + GMP <=> ADP + GDP (R00332, EC 2.7.4.8). Catalysed by guanylate kinase: TIA2EST2_05830.
4. GDP <=> GTP. ATP + GDP <=> ADP + GTP (R00330, EC 2.7.4.6). Catalysed by nucleoside-diphosphate kinase: TIA2EST2_04060.

Reaction sequence 14
1. UMP <=> UDP. ATP + UMP <=> ADP + UDP (R00158, EC 2.7.4.22). Catalysed by uridylate kinase: pyrH (TIA2EST2_07535).
2. UDP <=> UTP. ATP + UDP <=> ADP + UTP (R00156, EC 2.7.4.6). Catalysed by nucleoside-diphosphate kinase: TIA2EST2_04060.
3. UTP <=> CTP. ATP + UTP + Ammonia <=> ADP + Orthophosphate + CTP (R00571, EC 6.3.4.2). Catalysed by CTP synthase: pyrG (TIA2EST2_06845). Alternatively: ATP + UTP + L-Glutamine + H2O <=> ADP + Orthophosphate + CTP + L-Glutamate (R00573, EC 6.3.4.2). Catalysed by CTP synthase: pyrG.
4. CTP <=> CDP. ATP + CDP <=> ADP + CTP (R00570, EC 2.7.4.6). Catalysed by nucleoside-diphosphate kinase: TIA2EST2_04060.

Reaction sequence 15
1. D-Glucuronate <=> D-Fructuronate (R01482, EC 5.3.1.12). Catalysed by glucuronate isomerase: TIA2EST2_11340.
2. D-Fructuronate <=> D-Mannonate. D-Mannonate + NAD+ <=> D-Fructuronate + NADH + H+ (R02454, EC 1.1.1.57). Catalysed by fructuronate reductase: TIA2EST2_11335.
3. D-Mannonate <=> 2-Dehydro-3-deoxy-D-gluconate. D-Mannonate <=> 2-Dehydro-3-deoxy-D-gluconate + H2O (R05606, EC 4.2.1.8). Catalysed by mannonate dehydratase: TIA2EST2_11330.
4. 2-Dehydro-3-deoxy-D-gluconate <=> 2-Dehydro-3-deoxy-6-phospho-D-gluconate. ATP + 2-Dehydro-3-deoxy-D-gluconate <=> ADP + 2-Dehydro-3-deoxy-6-phospho-D-gluconate (R01541, EC 2.7.1.45). Catalysed by 2-dehydro-3-deoxygluconokinase: TIA2EST2_01780, TIA2EST2_04320.

The pathway described above: Metabolic pathways - Cutibacterium acnes TypeIA2 P.acn33
KEGG pathway paz01100
Class: Pathway map
